Thiamine metabolism in Lactiplantibacillus plantarum
Subsystem of Lactobacillus plantarum strain Nizo2726 (Tjmoutinho/Lactobacillus), a genome-scale metabolic model of Lactiplantibacillus plantarum. It holds 8 reactions and 7 genes.
The model file names no subsystems; reactions are grouped by the subsystem or pathway that their identifiers have in BiGG, VMH, KEGG or MetaCyc, so a group may be only a fragment of its pathway.

reaction | equation | compartment | EC | gene rule | PMID
ATP:thiamine diphosphotransferase | ATP + Thiamin ⇌ AMP + TPP + H+ | cytosol | 2.7.6.2 | 1590_._206_._peg_._254 | -
ATP:thiamin-phosphate phosphotransferase | ATP + H+ + Thiamine phosphate ⇌ ADP + TPP | cytosol | 2.7.4.16 | 1590_._206_._peg_._351 | -
Thiamin hydrolase | H2O + Thiamin → H+ + Toxopyrimidine + 4-Methyl-5--2-hydroxyethyl-thiazole | cytosol | 3.5.99.2 | 1590_._206_._peg_._959 | -
ATP:4-amino-5-hydroxymethyl-2-methylpyrimidine 5-phosphotransferase | ATP + Toxopyrimidine ⇌ ADP + H+ + 4-Amino-5-phosphomethyl-2-methylpyrimidine | cytosol | 2.7.1.49 | 1590_._206_._peg_._861 | -
ATP:4-amino-2-methyl-5-phosphomethylpyrimidine phosphotransferase | ATP + H+ + 4-Amino-5-phosphomethyl-2-methylpyrimidine ⇌ ADP + 4-Amino-2-methyl-5-diphosphomethylpyrimidine | cytosol | 2.7.4.7 | 1590_._206_._peg_._861 | -
2-methyl-4-amino-5-hydroxymethylpyrimidine-diphosphate:4-methyl-5-(2-phosphoethyl)-thiazole 2-methyl-4-aminopyridine-5-methenyltransferase | 4-Methyl-5--2-phosphoethyl-thiazole + 4-Amino-2-methyl-5-diphosphomethylpyrimidine ⇌ PPi + Thiamine phosphate | cytosol | 2.5.1.3 | 1590_._206_._peg_._862 | -
ATP:4-methyl-5-(2-hydroxyethyl)-thiazole 2-phosphotransferase | ATP + 4-Methyl-5--2-hydroxyethyl-thiazole ⇌ ADP + H+ + 4-Methyl-5--2-phosphoethyl-thiazole | cytosol | 2.7.1.50 | 1590_._206_._peg_._860 | -
1-Deoxy-D-xylulose-5-phosphate pyruvate-lyase (carboxylating) | Pyruvate + H+ + Glyceraldehyde3-phosphate → CO2 + 1-deoxy-D-xylulose5-phosphate | cytosol | 2.2.1.7 | 1590_._206_._peg_._1378 | -